Akkermansia muciniphila ATCC BAA-835 (cgj-tang/MAMBO_MCMC_run): Cysteine Metabolism
Organism: Akkermansia muciniphila
6 reactions and 7 genes.
The model file names no subsystems; reactions are grouped by the subsystem or pathway that their identifiers have in BiGG, VMH, KEGG or MetaCyc, so a group may be only a fragment of its pathway.

1. alanyl aminopeptidase (cys-gly), EC 3.4.11.1
   L-cysteinylglycine + H2O => L-cysteine + Glycine  (cytosol)
   Genes: 349741.23.peg.1107

2. 3',5'-bisphosphate nucleotidase, EC 3.1.3.7
   H2O + adenosine 3',5'-bismonophosphate(4-) => AMP + phosphate  (cytosol)

3. cysteine synthase, EC 2.5.1.47
   O-Acetyl-L-serine + Hydrogen sulfide => acetate + L-cysteine + H+  (cytosol)
   Genes: 349741.23.peg.1534 or 349741.23.peg.2387

4. Sulfate adenyltransferase, EC 2.7.7.4
   ATP + GTP + H2O + sulfate => 5'-adenylyl sulfate(2-) + GDP + phosphate + Diphosphate  (cytosol)
   Genes: 349741.23.peg.1531 and 349741.23.peg.1532

5. adenylyl-sulfate kinase, EC 2.7.1.25
   5'-adenylyl sulfate(2-) + ATP => ADP + H+ + (2R,3S,4R,5R)-5-(6-amino-9H-purin-9-yl)-4-hydroxy-2-({[(sulfonatooxy)phosphinato]oxy}methyl)oxolan-3-yl phosphate  (cytosol)
   Genes: 349741.23.peg.1531

6. sulfite reductase (NADPH2), EC 1.8.2.2
   3 H2O + Hydrogen sulfide + 3 NADP+ <=> 5 H+ + 3 NADPH + Sulfite  (cytosol)
   Genes: 349741.23.peg.1526 and 349741.23.peg.737